211110.3 (emmamglass/PATHGENN): Butanoate metabolism
Organism: Streptococcus agalactiae NEM316
6 reactions and 3 genes.
The model file names no subsystems; reactions are grouped by the subsystem or pathway that their identifiers have in BiGG, VMH, KEGG or MetaCyc, so a group may be only a fragment of its pathway.
The model names genes by KEGG entries, such as san:gbs1264. These are probably homologs, not this organism's own genes.

1. (S)-2-Hydroxy-2-Methyl-3-Oxobutanoate Carboxy-Lyase, EC 4.1.1.5
   (2S)-2-hydroxy-2-methyl-3-oxobutanoate + H+ → (-)-acetoin + CO2  (cytosol)
   Genes: san:gbs1264

2. (R)-Acetoin:NAD+ oxidoreductase, EC 1.1.1.303
   NAD + (-)-acetoin ⇌ NADH + H+ + DTYL  (cytosol)
   Genes: sag:SAG0523

3. Acetoin:NAD+ oxidoreductase, EC 1.1.1.-, 1.1.1.304, 1.1.1.5
   ACTN + NAD ⇌ DTYL + NADH + H+  (cytosol)
   Genes: sag:SAG0523

4. butanal dehydrogenase, EC 1.2.1.10, 1.2.1.57, 1.2.1.87
   Butanal + NAD + CoA ⇌ NADH + H+ + Butyryl-CoA  (cytosol)
   Genes: sag:SAG0053

5. (S,S)-Butane-2,3-diol:NAD+ oxidoreductase, EC 1.1.1.76
   (S,S)-2,3-Butanediol + NAD ⇌ NADH + H+ + ACTN  (cytosol)
   Genes: sag:SAG0523

6. (R,R)-Butane-2,3-diol:NAD+ oxidoreductase, EC 1.1.1.4
   BDOH + NAD ⇌ NADH + H+ + ACTN  (cytosol)
   Genes: sag:SAG0523